AGORA 1.03 Eikenella corrodens ATCC 23834: Propanoate metabolism
Organism: Eikenella corrodens ATCC 23834
9 reactions and 9 genes.

- 2-Hydroxybutyrate + Nicotinamide adenine dinucleotide <-> 2-Oxobutanoate + proton + Nicotinamide adenine dinucleotide - reduced in the cytosol. 2-Hydroxybutyrate:NAD+ Oxidoreductase (EC 1.1.1.27), encoded by g.2194.peg.223.
- 2-Oxobutanoate + Coenzyme A -> Formate + Propanoyl-CoA in the cytosol. 2-Oxobutanoate formate lyase (EC 2.3.1, 2.3.1.54), encoded by g.2194.peg.872 or g.2194.peg.61.
- hydrogenphosphate + Propanoyl-CoA -> Coenzyme A + Propanoyl phosphate in the cytosol. Phosphate acetyltransferase (EC 2.3.1.222, 2.3.1.8), encoded by g.2194.peg.363.
- ADP + Propanoyl phosphate <-> ATP + propionate in the cytosol. Propionate kinase (EC 2.7.2.15), encoded by g.2194.peg.958.
- (S)-methylmalonyl-CoA(5-) + pyruvate <-> Oxaloacetate + Propanoyl-CoA in the cytosol. S 2 Methyl 3 oxopropanoyl CoA pyruvate carboxyltransferase, encoded by g.2194.peg.1191.
- Malonyl-CoA + pyruvate <-> Acetyl-CoA + Oxaloacetate in the cytosol. Malonyl CoA pyruvate carboxytransferase, encoded by g.2194.peg.1191.
- acetoacetate + ATP + Coenzyme A -> Acetoacetyl-CoA + AMP + Diphosphate in the cytosol. Acetoacetyl Coenzyme A:Acetate Coa-Transferase (EC 6.2.1.16), encoded by unknown gene and g.2194.peg.1662.
- Water + (S)-methylmalonyl-CoA(5-) -> Methylmalonate + Coenzyme A + proton in the cytosol. (S)-Methylmalonyl-CoA hydrolase, encoded by g.2194.peg.914.
- Coenzyme A + 3-oxopropanoate + Nicotinamide adenine dinucleotide phosphate <-> proton + Malonyl-CoA + Nicotinamide adenine dinucleotide phosphate - reduced in the cytosol. 3-Oxopropanoate:NADP+ oxidoreductase (decarboxylating, CoA-acetylating), encoded by g.2194.peg.1346.

Genes: g.2194.peg.223, g.2194.peg.1662, g.2194.peg.1191, g.2194.peg.914, g.2194.peg.1346, g.2194.peg.872, g.2194.peg.61, g.2194.peg.958, g.2194.peg.363